One subsystem of Path2Models BMID000000140586, a genome-scale metabolic model of Haemophilus ducreyi (strain 35000HP / ATCC 700724): 5 reactions and 2 genes.
The model assigns no subsystems; reactions are grouped by the KEGG pathway of their KEGG reaction, so a group may be only a fragment of its pathway. Arrows are two-way because the pipeline did not curate directions.

reaction | equation | compartment | EC | gene rule | PMID
L-Phenylalanine:2-oxoglutarate aminotransferase | 2-oxoglutarate + L-phenylalanine ⇌ keto-phenylpyruvate + L-glutamate | intracellular | 2.6.1.1, 2.6.1.24, 2.6.1.42, 2.6.1.5, 2.6.1.57, 2.6.1.58, 2.6.1.60, 2.6.1.7, 2.6.1.9 | HD1419 or MetaCyc_GH5F_1283_MONOMER | -
L-phenylalanine:NAD+ oxidoreductase (deaminating) | H2O + NAD(+) + L-phenylalanine ⇌ H(+) + NADH(2-) + NH4(+) + keto-phenylpyruvate | intracellular | 1.4.1.20, 1.4.1.9 | HD1419 | -
acetaldehyde:NAD+ oxidoreductase (CoA-acetylating) | H(+) + NADH(2-) + acetyl-CoA(4-) ⇌ CoA + acetaldehyde + NAD(+) | intracellular | 1.2.1.10 | - | -
L-Phenylalanine:oxygen oxidoreductase (deaminating) | H2O + dioxygen + L-phenylalanine ⇌ NH4(+) + keto-phenylpyruvate + hydrogen peroxide | intracellular | 1.4.3.2 | HD1419 | -
L-phenylalanine:pyruvate aminotransferase | pyruvate + L-phenylalanine ⇌ keto-phenylpyruvate + L-alanine zwitterion | intracellular | 2.6.1.58 | HD1419 | -

Genes: HD1419, MetaCyc_GH5F_1283_MONOMER

Subsystem: Phenylalanine metabolism